Butanoate metabolism in an organism or community that the file does not name
Subsystem of SRR9205944.asm1 (Gibbons-Lab/2021_microbiome_course_data), a genome-scale metabolic model of an organism or community that the file does not name. It holds 17 reactions and 15 genes.
The model file names no subsystems; reactions are grouped by the subsystem or pathway that their identifiers have in BiGG, VMH, KEGG or MetaCyc, so a group may be only a fragment of its pathway.

1. AAAN
   Acetaldehyde + Acetyl-CoA + H+ + NADH ⇌ S-acetoin + CoA + NAD+  (cytosol)
   Genes: k141_22_30 and k141_86_17

2. Alcohol dehydrogenase (butanol) NADP depnedent (ALCD4y), EC 1.1.1.-, 1.1.1.1, 1.1.1.188, 1.1.1.2, 1.1.1.21
   Butanol + NADP+ → Butanal + H+ + NADPH  (cytosol)
   Genes: k141_9_196

3. Butanol synthase (BTS), EC 1.1.1.-
   Butanal + H+ + NADH ⇌ 1-Butanol + NAD+  (cytosol)
   Genes: k141_36_67 or k141_48_77 or k141_9_196

4. Butanol synthase (NADPH) (BTS_nadph), EC 1.1.1.-, 1.1.1.1, 1.1.1.188, 1.1.1.2, 1.1.1.21
   Butanal + H+ + NADPH → 1-Butanol + NADP+  (cytosol)
   Genes: k141_9_196

5. 3-HYDROXYBUTYRATE-DEHYDROGENASE-RXN (BDH), EC 1.1.1.30
   (R)-3-Hydroxybutanoate + NAD+ ⇌ Acetoacetate + H+ + NADH  (cytosol)
   Genes: k141_46_19

6. R R  butanediol dehydrogenase (BTDD_RR), EC 1.1.1.4
   R R 2 3 Butanediol + NAD+ ⇌ R Acetoin + H+ + NADH  (cytosol)
   Genes: k141_68_82 or k141_95_4

7. Acetoin dehydrogenase (ACTD), EC 1.1.1.303
   R Acetoin + NAD+ → Diacetyl + H+ + NADH  (cytosol)
   Genes: k141_46_19

8. ACTD_1
   Diacetyl + NADH + H+ → R Acetoin + NAD+  (cytosol)
   Genes: k141_9_200

9. Acetoin dehydrogenase (ACTDa)
   R Acetoin + NADP+ → Diacetyl + H+ + NADPH  (cytosol)
   Genes: k141_46_19

10. SAOR
   Diacetyl + NADH + H+ → S-acetoin + NAD+  (cytosol)
   Genes: k141_9_200

11. Butyrate kinase (BUTKr), EC 2.7.2.7
   ATP + Butyrate (n-C4:0) ⇌ ADP + Butanoyl phosphate  (cytosol)
   Genes: k141_23_39

12. Phosphate butyryltransferase (PBUTT), EC 2.3.1.19
   Butanoyl-CoA + Phosphate ⇌ Butanoyl phosphate + CoA  (cytosol)
   Genes: k141_23_38 or k141_68_11

13. HCO3 equilibration reaction (HCO3E), EC 4.2.1.1
   CO2 + H2O ⇌ H+ + Bicarbonate  (cytosol)
   Genes: k141_86_12 or k141_92_22 (can also be spontaneous)

14. T2ECR
   Crotonoyl-CoA + H+ + NADPH → Butanoyl-CoA + NADP+  (cytosol)
   Genes: k141_26_3

15. BNOCA
   Butanoyl-CoA + H+ + NADPH → Butanal + CoA + NADP+  (cytosol)
   Genes: k141_9_196

16. Butyryl-coA reductase (NADH) (BTCOARx), EC 1.2.1.10, 1.2.1.57, 1.2.1.87
   Butanoyl-CoA + H+ + NADH → Butanal + CoA + NAD+  (cytosol)
   Genes: k141_9_196

17. VACOAI_2
   4 H+ + Vinylacetyl-CoA ⇌ Crotonyl-CoA  (cytosol)

Genes: k141_22_30, k141_86_17, k141_46_19, k141_9_200, k141_9_196, k141_68_82, k141_95_4, k141_36_67, k141_48_77, k141_23_39, k141_86_12, k141_92_22, k141_23_38, k141_68_11, k141_26_3